pyruvate fermentation to ethanol III in Stanieria cyanosphaera
Subsystem of Stanieria-Cyanosphaera (paromita98/RECONSTRUCTION-OF-GENOME-SCALE-METABOLIC-MODEL), a genome-scale metabolic model of Stanieria cyanosphaera. It holds 17 reactions and 3 genes.

1. Ethanol:NAD+ oxidoreductase, EC 1.1.1.1
   NAD + Ethanol <-> H+ + NADH + Acetaldehyde  (cytosol)
   Genes: NC_019748_1_3754520_3757081 or NC_019748_1_3991164_3990058

2. Glycerol:NAD+ oxidoreductase, EC 1.1.1.1
   NAD + Glycerol <-> H+ + NADH + D-Glyceraldehyde  (cytosol)
   Genes: NC_019748_1_3754520_3757081 or NC_019748_1_3991164_3990058 or NC_019748_1_95174_94347

3. Retinol:NAD+ oxidoreductase, EC 1.1.1.1
   NAD + Retinol <-> H+ + NADH + Retinal  (cytosol)
   Genes: NC_019748_1_3754520_3757081 or NC_019748_1_3991164_3990058

4. Propane-1,3-diol:NAD+ 1-oxidoreductase, EC 1.1.1.1
   H+ + NADH + Propanal <-> NAD + Optal  (cytosol)
   Genes: NC_019748_1_3754520_3757081 or NC_019748_1_3991164_3990058

5. Phenylethylalcohol:NAD+ oxidoreductase, EC 1.1.1.1
   NAD + 2-phenylethanol <-> H+ + NADH + alpha-Tolualdehyde  (cytosol)
   Genes: NC_019748_1_3754520_3757081 or NC_019748_1_3991164_3990058

6. 4-Hydroxyphenylethanol:NAD+ oxidoreductase, EC 1.1.1.1
   NAD + Tyrosol <-> H+ + NADH + 4-Hydroxyphenylacetaldehyde  (cytosol)
   Genes: NC_019748_1_3754520_3757081 or NC_019748_1_3991164_3990058

7. rxn03282, EC 1.1.1.1
   NAD + 5beta-Cholestane-3alpha,7alpha,26-triol <-> H+ + NADH + 3alpha,7alpha-Dihydroxy-5beta-cholestan-26-al  (cytosol)
   Genes: NC_019748_1_3754520_3757081 or NC_019748_1_3991164_3990058

8. 3,4-Dihydroxyphenylethyleneglycol:NAD+ oxidoreductase, EC 1.1.1.1
   NAD + 3,4-Dihydroxyphenylethyleneglycol <-> H+ + NADH + 3,4-Dihydroxymandelaldehyde  (cytosol)
   Genes: NC_019748_1_3754520_3757081 or NC_019748_1_3991164_3990058

9. 3-Methylbutanol:NAD(P) oxidoreductase, EC 1.1.1.1
   NAD + Isoamyl alcohol <-> H+ + NADH + 3-Methylbutanal  (cytosol)
   Genes: NC_019748_1_3754520_3757081 or NC_019748_1_3991164_3990058

10. 1-hydroxymethylnaphthalene:NAD+ oxidoreductase, EC 1.1.1.1
   NAD + 1-Naphthalenemethanol <-> H+ + NADH + 1-Naphthaldehyde  (cytosol)
   Genes: NC_019748_1_3754520_3757081 or NC_019748_1_3991164_3990058

11. (2-naphthyl)methanol:NAD+ oxidoreductase, EC 1.1.1.1
   NAD + (2-Naphthyl)methanol <-> H+ + NADH + 2-Naphthaldehyde  (cytosol)
   Genes: NC_019748_1_3754520_3757081 or NC_019748_1_3991164_3990058

12. Trichloroethanol:NAD+ oxidoreductase, EC 1.1.1.1
   H+ + NADH + Chloral hydrate -> H2O + NAD + Trichloroethanol  (cytosol)
   Genes: NC_019748_1_3754520_3757081 or NC_019748_1_3991164_3990058

13. alcophosphamide:NAD+ oxidoreductase, EC 1.1.1.1
   H+ + NADH + Aldophosphamide <-> NAD + Alcophosphamide  (cytosol)
   Genes: NC_019748_1_3754520_3757081 or NC_019748_1_3991164_3990058

14. 2-phenyl-1,3-propanediol monocarbamate:NAD+ oxidoreductase, EC 1.1.1.1
   NAD + 2-Phenyl-1,3-propanediol monocarbamate <-> H+ + NADH + 3-Carbamoyl-2-phenylpropionaldehyde  (cytosol)
   Genes: NC_019748_1_3754520_3757081 or NC_019748_1_3991164_3990058

15. 4-hydroxy-5-phenyltetrahydro-1,3-oxazin-2-one:NAD+ oxidoreductase, EC 1.1.1.1
   NAD + 4-Hydroxy-5-phenyltetrahydro-1,3-oxazin-2-one <-> H+ + NADH + 5-Phenyl-1,3-oxazinane-2,4-dione  (cytosol)
   Genes: NC_019748_1_3754520_3757081 or NC_019748_1_3991164_3990058

16. trans-3-Chloro-2-propene-1-ol:NAD+ oxidoreductase, EC 1.1.1.1
   NAD + trans-3-Chloro-2-propene-1-ol <-> H+ + NADH + 3-Chloroallyl aldehyde  (cytosol)
   Genes: NC_019748_1_3754520_3757081 or NC_019748_1_3991164_3990058

17. cis-3-Chloro-2-propene-1-ol:NAD+ oxidoreductase, EC 1.1.1.1
   NAD + cis-3-Chloro-2-propene-1-ol <-> H+ + NADH + cis-3-Chloroallyl aldehyde  (cytosol)
   Genes: NC_019748_1_3754520_3757081 or NC_019748_1_3991164_3990058

Genes: NC_019748_1_3754520_3757081, NC_019748_1_3991164_3990058, NC_019748_1_95174_94347